Inositol phosphate metabolism in an organism that the file does not name
Subsystem of Published model iAF692, a genome-scale metabolic model of an organism that the file does not name. It holds 1 reaction and 1 gene.
The model file names no subsystems; reactions are grouped by the subsystem or pathway that their identifiers have in BiGG, VMH, KEGG or MetaCyc, so a group may be only a fragment of its pathway.

1. myo-Inositol-1-phosphate synthase, EC 5.5.1.4
   D-Glucose 6-phosphate => 1D-myo-Inositol 1-phosphate  (cytosol)
   Genes: Mbar_A1040